One subsystem of AGORA 1.03 Eubacterium dolichum DSM 3991, a genome-scale metabolic model of Eubacterium dolichum DSM 3991: 10 reactions and 7 genes.

- Glyceraldehyde 3-phosphate + proton + pyruvate → carbon dioxide + 1-deoxy-D-xylulose 5-phosphate in the cytosol. 1-deoxy-D-xylulose 5-phosphate synthase (EC 2.2.1.7), encoded by 428127.7.peg.1043.
- 1-deoxy-D-xylulose 5-phosphate + proton + Nicotinamide adenine dinucleotide phosphate - reduced ⇌ 2-C-methyl-D-erythritol 4-phosphate + Nicotinamide adenine dinucleotide phosphate in the cytosol. 1-deoxy-D-xylulose reductoisomerase, reversible, encoded by 428127.7.peg.1090.
- 2-C-methyl-D-erythritol 4-phosphate + CTP + proton → 4-(cytidine 5-diphospho)-2-C-methyl-D-erythritol + Diphosphate in the cytosol. 2-C-methyl-D-erythritol 4-phosphate cytidylyltransferase (EC 2.7.7.60), encoded by 428127.7.peg.1859.
- 4-(cytidine 5-diphospho)-2-C-methyl-D-erythritol + ATP → 2-phospho-4-(cytidine 5-diphospho)-2-C-methyl-D-erythritol + ADP + proton in the cytosol. 4-(cytidine 5-diphospho)-2-C-methyl-D-erythritol kinase (EC 2.7.1.148), encoded by 428127.7.peg.662.
- 2-phospho-4-(cytidine 5-diphospho)-2-C-methyl-D-erythritol → 2-C-methyl-D-erythritol 2,4-cyclodiphosphate + CMP in the cytosol. 2-C-methyl-D-erythritol 2,4-cyclodiphosphate synthase (EC 4.6.1.12), encoded by 428127.7.peg.901.
- 2-C-methyl-D-erythritol 2,4-cyclodiphosphate + Nicotinamide adenine dinucleotide - reduced → 1-hydroxy-2-methyl-2-(E)-butenyl 4-diphosphate + Water + Nicotinamide adenine dinucleotide in the cytosol. 2C-methyl-D-erythritol 2,4 cyclodiphosphate dehydratase, encoded by 428127.7.peg.981.
- 1-hydroxy-2-methyl-2-(E)-butenyl 4-diphosphate + proton + Nicotinamide adenine dinucleotide - reduced → Dimethylallyl diphosphate + Water + Nicotinamide adenine dinucleotide in the cytosol. 1-hydroxy-2-methyl-2-(E)-butenyl 4-diphosphate reductase (dmpp) (EC 1.17.1.2), encoded by 428127.7.peg.977.
- 1-hydroxy-2-methyl-2-(E)-butenyl 4-diphosphate + proton + Nicotinamide adenine dinucleotide phosphate - reduced ⇌ Dimethylallyl diphosphate + Water + Nicotinamide adenine dinucleotide phosphate in the cytosol. 4-hydroxy-3-methylbut-2-enyl diphosphate reductase (NADP), reversible, encoded by 428127.7.peg.977.
- 1-hydroxy-2-methyl-2-(E)-butenyl 4-diphosphate + proton + Nicotinamide adenine dinucleotide - reduced → Water + Isopentenyl diphosphate + Nicotinamide adenine dinucleotide in the cytosol. 1-hydroxy-2-methyl-2-(E)-butenyl 4-diphosphate reductase (ipdp) (EC 1.17.1.2), encoded by 428127.7.peg.977.
- 1-hydroxy-2-methyl-2-(E)-butenyl 4-diphosphate + proton + Nicotinamide adenine dinucleotide phosphate - reduced → Water + Isopentenyl diphosphate + Nicotinamide adenine dinucleotide phosphate in the cytosol. isopentenyl-diphosphateNAD(P)+ oxidoreductase, encoded by 428127.7.peg.977.

Subsystem: Terpenoid backbone biosynthesis